Path2Models BMID000000141769: D-Glutamine and D-glutamate metabolism
Organism: Acetobacter pasteurianus IFO 3283-32
6 reactions and 10 genes.
The model assigns no subsystems; reactions are grouped by the KEGG pathway of their KEGG reaction, so a group may be only a fragment of its pathway. Arrows are two-way because the pipeline did not curate directions.

1. UDP-N-acetylmuramoyl-L-alanine:D-glutamate ligase(ADP-forming), EC 6.3.2.9
   H(+) + ADP + phosphate + UDP-N-acetylmuramoyl-L-alanyl-D-glutamate(4-) ⇌ UDP-N-acetylmuramoyl-L-alaninate(3-) + ATP + D-glutamate  (intracellular)
   Genes: APA32_18970

2. glutamate racemase, EC 5.1.1.3
   L-glutamate ⇌ D-glutamate  (intracellular)
   Genes: APA32_10640

3. UDP-N-acetylmuramate:L-alanine ligase (ADP-forming), EC 6.3.2.8
   H(+) + UDP-N-acetylmuramoyl-L-alaninate(3-) + ADP + phosphate ⇌ ATP + L-alanine zwitterion + UDP-N-acetyl-alpha-D-muramate  (intracellular)
   Genes: APA32_19000

4. L-Glutamine amidohydrolase, EC 1.4.1.13, 1.4.7.1, 3.5.1.2, 3.5.1.38, 4.3.3.6, 6.3.5.4, 6.3.5.5
   H2O + L-glutamine zwitterion ⇌ NH4(+) + L-glutamate  (intracellular)
   Genes: APA32_06310

5. L-glutamate:NAD+ oxidoreductase (deaminating), EC 1.4.1.2, 1.4.1.3, 1.4.1.4
   H2O + NAD(+) + L-glutamate ⇌ H(+) + NADH(2-) + NH4(+) + 2-oxoglutarate  (intracellular)
   Genes: APA32_19530 or APA32_19540 or APA32_19810 or APA32_19820 or APA32_20750 or APA32_21620

6. L-Glutamate:NADP+ oxidoreductase (deaminating), EC 1.4.1.13, 1.4.1.2, 1.4.1.3, 1.4.1.4
   H2O + NADP(+) + L-glutamate ⇌ H(+) + NH4(+) + 2-oxoglutarate + NADPH  (intracellular)
   Genes: APA32_19530 or APA32_19540 or APA32_19810 or APA32_19820 or APA32_20750 or APA32_21620

Genes: APA32_19000, APA32_18970, APA32_10640, APA32_06310, APA32_19530, APA32_19540, APA32_19810, APA32_19820, APA32_20750, APA32_21620